Pentose and glucuronate interconversions in Corynebacterium diphtheriae
Subsystem of 1717.498 (emmamglass/Bacterial_Pathogens_GENRE_Database), a genome-scale metabolic model of Corynebacterium diphtheriae. It holds 5 reactions and 5 genes.
The model file names no subsystems; reactions are grouped by the subsystem or pathway that their identifiers have in BiGG, VMH, KEGG or MetaCyc, so a group may be only a fragment of its pathway.
The model names genes by KEGG entries, such as lpav:PLANPX_0768. These are probably homologs, not this organism's own genes.

1. 2-Dehydro-3-Deoxy-D-Pentonate Glycolaldehyde-Lyase (Pyruvate-Forming), EC 4.1.2.28
   2-Dehydro-3-deoxy-D-xylonate <-> Glycolaldehyde + Pyruvate  (cytosol)
   Genes: lpav:PLANPX_0768

2. D-Altronate:NAD+ 3-oxidoreductase, EC 1.1.1.58
   D-Altronate + NAD <-> D-Tagaturonate + NADH + H+  (cytosol)
   Genes: sbu:SpiBuddy_3010

3. GALU, EC 2.7.7.9
   UTP + Glucose-1-phosphate <-> PPi + UDP-glucose  (cytosol)
   Genes: cdp:CD241_0774

4. Xylulokinase, EC 2.7.1.17
   D-Lyxulose + ATP <-> ADP + H+ + D-Xylulose5-phosphate  (cytosol)
   Genes: cdz:CD31A_1752

5. 2-Dehydro-3-deoxy-D-gluconate:NAD+ 5-oxidoreductase, EC 1.1.1.125, 1.1.1.127
   2-keto-3-deoxygluconate + NAD <-> 2,5-Diketo-3-deoxy-D-gluconate + NADH + H+  (cytosol)
   Genes: mhyd:GTQ55_16355